Azoarcus sp. EbN1 SEED model (ModelSEED/ProjectNotebooks): dTDP-rhamnose synthesis
Organism: Aromatoleum aromaticum EbN1
4 reactions and 7 genes.

- Glucose-1-phosphate + TTP <-> PPi + dTDPglucose in the cytosol. dTTP:alpha-D-glucose-1-phosphate thymidylyltransferase (EC 2.7.7.24), encoded by (peg.1634) or (peg.1722) or (peg.2129).
- dTDPglucose -> H2O + dTDP-4-oxo-6-deoxy-D-glucose in the cytosol. dTDPglucose 4,6-hydro-lyase (EC 4.2.1.46), encoded by (peg.1635) or (peg.2127).
- dTDP-4-oxo-6-deoxy-D-glucose <-> dTDP-4-oxo-L-rhamnose in the cytosol. dTDP-4-dehydro-6-deoxy-D-glucose 3,5-epimerase (EC 5.1.3.13), encoded by peg.1633.
- NADP + dTDP-rhamnose <-> NADPH + H+ + dTDP-4-oxo-L-rhamnose in the cytosol. dTDP-6-deoxy-L-mannose:NADP+ 4-oxidoreductase (EC 1.1.1.133), encoded by peg.1632.